Isoleucine degradation in Vibrio cholerae O1 biovar El Tor str. N16961
Subsystem of Vibrio cholerae O1 biovar eltor str. N16961 SEED model (ModelSEED/ProjectNotebooks), a genome-scale metabolic model of Vibrio cholerae O1 biovar El Tor str. N16961. It holds 5 reactions and 8 genes.

- 2-Oxoglutarate + L-Isoleucine <=> L-Glutamate + 3MOP in the cytosol. L-Isoleucine:2-oxoglutarate aminotransferase (EC 2.6.1.42), encoded by peg.4193.
- NAD + 2-methyl-3-hydroxy-butyryl-CoA <=> NADH + H+ + 2-Methylacetoacetyl-CoA in the cytosol. (2S,3S)-3-hydroxy-2-methylbutanoyl-CoA:NAD+ oxidoreductase (EC 1.1.1.35), encoded by peg.2725 or peg.4312.
- Acetyl-CoA + Propionyl-CoA <=> CoA + 2-Methylacetoacetyl-CoA in the cytosol. Propanoyl-CoA:acetyl-CoA C-acyltransferase (EC 2.3.1.16), encoded by peg.2726 or peg.3419 or peg.4144.
- 2-methyl-3-hydroxy-butyryl-CoA <=> H2O + Tiglyl-CoA in the cytosol. (2S,3S)-3-Hydroxy-2-methylbutanoyl-CoA hydro-liase (EC 4.2.1.17), encoded by peg.2725 or peg.4312.
- O2 + 2 2-Methylbutyryl-CoA => 2 H2O + 2 Tiglyl-CoA in the cytosol. (S)-2-methylbutanoyl-CoA:oxygen 2,3-oxidoreductase (EC 1.3.99.2), encoded by peg.1717 or peg.2203.

Genes: peg.4193, peg.2725, peg.4312, peg.2726, peg.3419, peg.4144, peg.1717, peg.2203